One subsystem of AGORA2 Escherichia coli EC1870, a genome-scale metabolic model of Escherichia coli EC1870, version 2.01: 1142 reactions (part 4 of 5).

683. beta-glucuronidase reaction product export Ketoprofen (2-(3-Benzoylphenyl)Propionic Acid), periplasmatic
   Ketoprofen (2-(3-Benzoylphenyl)Propionic Acid) [cytosol] -> Ketoprofen (2-(3-Benzoylphenyl)Propionic Acid) [periplasm]

684. Ketoprofen (2-(3-Benzoylphenyl)Propionic Acid) diffusion extracellular to periplasm
   Ketoprofen (2-(3-Benzoylphenyl)Propionic Acid) [extracellular space] <-> Ketoprofen (2-(3-Benzoylphenyl)Propionic Acid) [periplasm]

685. potassium diffusion extracellular to periplasm
   potassium [extracellular space] <-> potassium [periplasm]

686. potassium transport via uniport reversible (facilitated diffusion), periplasmatic
   potassium [periplasm] <-> potassium [cytosol]

687. potassium proton antiporter irreversible, periplasmatic
   H+ [periplasm] + potassium [cytosol] -> H+ [cytosol] + potassium [periplasm]

688. Lactulose diffusion extracellular to periplasm
   Lactulose [extracellular space] <-> Lactulose [periplasm]

689. Lactulose transport via proton symport, periplasmatic
   H+ [periplasm] + Lactulose [periplasm] <-> H+ [cytosol] + Lactulose [cytosol]

690. D-lactate diffusion extracellular to periplasm
   D-lactate [extracellular space] <-> D-lactate [periplasm]

691. D-Lactate Transport via Proton Symport, periplasmatic
   H+ [periplasm] + D-lactate [periplasm] <-> H+ [cytosol] + D-lactate [cytosol]

692. L-lactate diffusion extracellular to periplasm
   L-lactate [extracellular space] <-> L-lactate [periplasm]

693. L-Lactate Reversible Transport via Proton Symport, periplasmatic
   H+ [periplasm] + L-lactate [periplasm] <-> H+ [cytosol] + L-lactate [cytosol]

694. Lactose diffusion extracellular to periplasm
   Lactose [extracellular space] <-> Lactose [periplasm]

695. lactose transport via ABC system (import), periplasmatic
   ATP [cytosol] + H2O [cytosol] + Lactose [periplasm] -> ADP [cytosol] + H+ [cytosol] + Lactose [cytosol] + phosphate [cytosol]

696. Lactose transport via proton symport, periplasmatic
   H+ [periplasm] + Lactose [periplasm] <-> H+ [cytosol] + Lactose [cytosol]

697. L-cysteate(1-) diffusion extracellular to periplasm
   L-cysteate(1-) [extracellular space] <-> L-cysteate(1-) [periplasm]

698. L-cysteate transport via ABC system, periplasmatic
   L-cysteate(1-) [periplasm] + ATP [cytosol] + H2O [cytosol] -> L-cysteate(1-) [cytosol] + ADP [cytosol] + H+ [cytosol] + phosphate [cytosol]

699. L-leucine diffusion extracellular to periplasm
   L-leucine [extracellular space] <-> L-leucine [periplasm]

700. L-leucine transport via ABC system, periplasmatic
   ATP [cytosol] + H2O [cytosol] + L-leucine [periplasm] -> ADP [cytosol] + H+ [cytosol] + L-leucine [cytosol] + phosphate [cytosol]

701. L-leucine reversible transport via proton symport, periplasmatic
   H+ [periplasm] + L-leucine [periplasm] <-> H+ [cytosol] + L-leucine [cytosol]

702. Transport of L-Leucine via Sodium Symport, periplasmatic
   L-leucine [periplasm] + Sodium [periplasm] -> L-leucine [cytosol] + Sodium [cytosol]

703. beta-glucuronidase reaction product export Losartan-E3174/ losartan-M6, periplasmatic
   Losartan-E3174/ losartan-M6 [cytosol] -> Losartan-E3174/ losartan-M6 [periplasm]

704. Losartan-E3174/ losartan-M6 diffusion extracellular to periplasm
   Losartan-E3174/ losartan-M6 [extracellular space] <-> Losartan-E3174/ losartan-M6 [periplasm]

705. Losartan-N1-glucuronide diffusion extracellular to periplasm
   Losartan-N1-glucuronide [extracellular space] <-> Losartan-N1-glucuronide [periplasm]

706. Glucuronate transport in via proton symport Losartan-N1-glucuronide, periplasmatic
   H+ [periplasm] + Losartan-N1-glucuronide [periplasm] -> H+ [cytosol] + Losartan-N1-glucuronide [cytosol]

707. Losartan-M4 (glucuronide derivative) diffusion extracellular to periplasm
   Losartan-M4 (glucuronide derivative) [extracellular space] <-> Losartan-M4 (glucuronide derivative) [periplasm]

708. Glucuronate transport in via proton symport Losartan-M4 (glucuronide derivative), periplasmatic
   H+ [periplasm] + Losartan-M4 (glucuronide derivative) [periplasm] -> H+ [cytosol] + Losartan-M4 (glucuronide derivative) [cytosol]

709. Losartan-N2-glucuronide / Losartan-M7 diffusion extracellular to periplasm
   Losartan-N2-glucuronide / Losartan-M7 [extracellular space] <-> Losartan-N2-glucuronide / Losartan-M7 [periplasm]

710. Glucuronate transport in via proton symport Losartan-N2-glucuronide / Losartan-M7, periplasmatic
   H+ [periplasm] + Losartan-N2-glucuronide / Losartan-M7 [periplasm] -> H+ [cytosol] + Losartan-N2-glucuronide / Losartan-M7 [cytosol]

711. beta-glucuronidase reaction product export Losartan, periplasmatic
   Losartan [cytosol] -> Losartan [periplasm]

712. Losartan diffusion extracellular to periplasm
   Losartan [extracellular space] <-> Losartan [periplasm]

713. Glycodeoxycholic Acid diffusion extracellular to periplasm
   Glycodeoxycholic Acid [extracellular space] <-> Glycodeoxycholic Acid [periplasm]

714. Maltohexaose diffusion extracellular to periplasm
   Maltohexaose [extracellular space] <-> Maltohexaose [periplasm]

715. maltohexaose transport via ABC system, periplasmatic
   ATP [cytosol] + H2O [cytosol] + Maltohexaose [periplasm] -> ADP [cytosol] + H+ [cytosol] + Maltohexaose [cytosol] + phosphate [cytosol]

716. maltotriose diffusion extracellular to periplasm
   maltotriose [extracellular space] <-> maltotriose [periplasm]

717. Maltotriose transport via ABC system, periplasmatic, EC 3.6.3
   ATP [cytosol] + H2O [cytosol] + maltotriose [periplasm] -> ADP [cytosol] + H+ [cytosol] + maltotriose [cytosol] + phosphate [cytosol]

718. Maltose diffusion extracellular to periplasm
   Maltose [extracellular space] <-> Maltose [periplasm]

719. maltose transport via ABC system, periplasmatic, EC 3.6.3.19
   ATP [cytosol] + H2O [cytosol] + Maltose [periplasm] -> ADP [cytosol] + H+ [cytosol] + Maltose [cytosol] + phosphate [cytosol]

720. maltose transport via PEP:Pyr PTS, periplasmatic
   Maltose [periplasm] + Phosphoenolpyruvate [cytosol] -> Maltose 6-phosphate [cytosol] + Pyruvate [cytosol]

721. (S)-malate(2-) diffusion extracellular to periplasm
   L-malate [extracellular space] <-> L-malate [periplasm]

722. Malate transport via proton symport (2 H), periplasmatic
   2 H+ [periplasm] + L-malate [periplasm] -> 2 H+ [cytosol] + L-malate [cytosol]

723. L-malate reversible transport via proton symport, periplasmatic
   H+ [periplasm] + L-malate [periplasm] <-> H+ [cytosol] + L-malate [cytosol]

724. D-Mannose 6-phosphate diffusion extracellular to periplasm
   D-Mannose 6-phosphate [extracellular space] <-> D-Mannose 6-phosphate [periplasm]

725. Mannose-6-phosphate transport via phosphate antiport, periplasmatic
   D-Mannose 6-phosphate [periplasm] + 2 phosphate [cytosol] -> D-Mannose 6-phosphate [cytosol] + 2 phosphate [periplasm]

726. mannotriose (beta-1,4) diffusion extracellular to periplasm
   mannotriose (beta-1,4) [extracellular space] <-> mannotriose (beta-1,4) [periplasm]

727. mannotriose transport via ABC transporter, periplasmatic
   ATP [cytosol] + H2O [cytosol] + mannotriose (beta-1,4) [periplasm] -> ADP [cytosol] + H+ [cytosol] + mannotriose (beta-1,4) [cytosol] + phosphate [cytosol]

728. D-Mannose diffusion extracellular to periplasm
   D-Mannose [extracellular space] <-> D-Mannose [periplasm]

729. mannose transport via ABC transporter, periplasmatic
   ATP [cytosol] + H2O [cytosol] + D-Mannose [periplasm] -> ADP [cytosol] + H+ [cytosol] + D-Mannose [cytosol] + phosphate [cytosol]

730. D-mannose transport via PEP:Pyr PTS, periplasmatic
   D-Mannose [periplasm] + Phosphoenolpyruvate [cytosol] -> D-Mannose 6-phosphate [cytosol] + Pyruvate [cytosol]

731. Midazolam-Glucuronide diffusion extracellular to periplasm
   Midazolam-Glucuronide [extracellular space] <-> Midazolam-Glucuronide [periplasm]

732. Glucuronate transport in via proton symport Midazolam-glucuronide, periplasmatic
   H+ [periplasm] + Midazolam-Glucuronide [periplasm] -> H+ [cytosol] + Midazolam-Glucuronide [cytosol]

733. Midazolam Glucuronide diffusion extracellular to periplasm
   Midazolam Glucuronide [extracellular space] <-> Midazolam Glucuronide [periplasm]

734. Glucuronate transport in via proton symport Midazolam Glucuronide, periplasmatic
   H+ [periplasm] + Midazolam Glucuronide [periplasm] -> H+ [cytosol] + Midazolam Glucuronide [cytosol]

735. beta-glucuronidase reaction product export Midazolam, periplasmatic
   Midazolam [cytosol] -> Midazolam [periplasm]

736. Midazolam diffusion extracellular to periplasm
   Midazolam [extracellular space] <-> Midazolam [periplasm]

737. Melibiose diffusion extracellular to periplasm
   Melibiose [extracellular space] <-> Melibiose [periplasm]

738. Melibiose transport in via symport, reversible, periplasmatic
   H+ [periplasm] + Melibiose [periplasm] <-> H+ [cytosol] + Melibiose [cytosol]

739. methanol diffusion extracellular to periplasm
   methanol [extracellular space] <-> methanol [periplasm]

740. Methanol Diffusion, periplasmatic
   methanol [periplasm] <-> methanol [cytosol]

741. L-methionyl-L-alanine diffusion extracellular to periplasm
   L-methionyl-L-alanine [extracellular space] <-> L-methionyl-L-alanine [periplasm]

742. L-methionyl-L-alanine transport via ABC system, periplasmatic
   ATP [cytosol] + H2O [cytosol] + L-methionyl-L-alanine [periplasm] -> ADP [cytosol] + H+ [cytosol] + L-methionyl-L-alanine [cytosol] + phosphate [cytosol]

743. L-methionine-R-sulfoxide diffusion extracellular to periplasm
   L-methionine-R-sulfoxide [extracellular space] <-> L-methionine-R-sulfoxide [periplasm]

744. L-methionine R-oxide transport via ABC system, periplasmatic
   ATP [cytosol] + H2O [cytosol] + L-methionine-R-sulfoxide [periplasm] -> ADP [cytosol] + H+ [cytosol] + L-methionine-R-sulfoxide [cytosol] + phosphate [cytosol]

745. L-Methionine Sulfoxide diffusion extracellular to periplasm
   L-Methionine Sulfoxide [extracellular space] <-> L-Methionine Sulfoxide [periplasm]

746. L-methionine S-oxide transport via ABC system, periplasmatic
   ATP [cytosol] + H2O [cytosol] + L-Methionine Sulfoxide [periplasm] -> ADP [cytosol] + H+ [cytosol] + L-Methionine Sulfoxide [cytosol] + phosphate [cytosol]

747. D-Methionine diffusion extracellular to periplasm
   D-Methionine [extracellular space] <-> D-Methionine [periplasm]

748. D-methionine transport via ABC system, periplasmatic
   ATP [cytosol] + H2O [cytosol] + D-Methionine [periplasm] -> ADP [cytosol] + H+ [cytosol] + D-Methionine [cytosol] + phosphate [cytosol]

749. L-methionine diffusion extracellular to periplasm
   L-methionine [extracellular space] <-> L-methionine [periplasm]

750. magnesium diffusion extracellular to periplasm
   magnesium [extracellular space] <-> magnesium [periplasm]

751. magnesium transport via ABC system, periplasmatic
   ATP [cytosol] + H2O [cytosol] + magnesium [periplasm] -> ADP [cytosol] + H+ [cytosol] + magnesium [cytosol] + phosphate [cytosol]

752. magnesium transport in/out via permease (no H+), periplasmatic
   magnesium [cytosol] <-> magnesium [periplasm]

753. Misonidazole Glucuronide diffusion extracellular to periplasm
   Misonidazole Glucuronide [extracellular space] <-> Misonidazole Glucuronide [periplasm]

754. Glucuronate transport in via proton symport Misonidazole Glucuronide, periplasmatic
   H+ [periplasm] + Misonidazole Glucuronide [periplasm] -> H+ [cytosol] + Misonidazole Glucuronide [cytosol]

755. beta-glucuronidase reaction product export Misonidazole, periplasmatic
   Misonidazole [cytosol] -> Misonidazole [periplasm]

756. Misonidazole diffusion extracellular to periplasm
   Misonidazole [extracellular space] <-> Misonidazole [periplasm]

757. Menaquinone Secretion/ Uptake (Menaquinone 8), periplasmatic
   Menaquinone 8 [cytosol] <-> Menaquinone 8 [periplasm]

758. Menaquinone 8 diffusion extracellular to periplasm
   Menaquinone 8 [extracellular space] <-> Menaquinone 8 [periplasm]

759. Mn2+ diffusion extracellular to periplasm
   Mn2+ [extracellular space] <-> Mn2+ [periplasm]

760. manganese transport in via proton symport, periplasmatic
   H+ [periplasm] + Mn2+ [periplasm] -> H+ [cytosol] + Mn2+ [cytosol]

761. D-Mannitol diffusion extracellular to periplasm
   D-Mannitol [extracellular space] <-> D-Mannitol [periplasm]

762. mannitol transport via PEP:Pyr PTS, periplasmatic
   D-Mannitol [periplasm] + Phosphoenolpyruvate [cytosol] -> D-Mannitol 1-phosphate [cytosol] + Pyruvate [cytosol]

763. 3-(n-Morpholino)Propanesulfonic Acid diffusion extracellular to periplasm
   3-(n-Morpholino)Propanesulfonic Acid [extracellular space] <-> 3-(n-Morpholino)Propanesulfonic Acid [periplasm]

764. MOPS transport via ABC system, periplasmatic
   ATP [cytosol] + H2O [cytosol] + 3-(n-Morpholino)Propanesulfonic Acid [periplasm] -> ADP [cytosol] + H+ [cytosol] + 3-(n-Morpholino)Propanesulfonic Acid [cytosol] + phosphate [cytosol]

765. Menaquinone 7 secretion, periplasmatic
   Menaquinone 7 [cytosol] -> Menaquinone 7 [periplasm]

766. Menaquinone 7 diffusion extracellular to periplasm
   Menaquinone 7 [extracellular space] <-> Menaquinone 7 [periplasm]

767. Morphine 3-Glucuronide diffusion extracellular to periplasm
   Morphine 3-Glucuronide [extracellular space] <-> Morphine 3-Glucuronide [periplasm]

768. Glucuronate transport in via proton symport Morphine 3-Glucuronide, periplasmatic
   H+ [periplasm] + Morphine 3-Glucuronide [periplasm] -> H+ [cytosol] + Morphine 3-Glucuronide [cytosol]

769. Morphine 6-Glucuronide diffusion extracellular to periplasm
   Morphine 6-Glucuronide [extracellular space] <-> Morphine 6-Glucuronide [periplasm]

770. Glucuronate transport in via proton symport Morphine 6-Glucuronide, periplasmatic
   H+ [periplasm] + Morphine 6-Glucuronide [periplasm] -> H+ [cytosol] + Morphine 6-Glucuronide [cytosol]

771. beta-glucuronidase reaction product export Morphine, periplasmatic
   Morphine [cytosol] -> Morphine [periplasm]

772. Morphine diffusion extracellular to periplasm
   Morphine [extracellular space] <-> Morphine [periplasm]

773. methanesulfonate diffusion extracellular to periplasm
   methanesulfonate [extracellular space] <-> methanesulfonate [periplasm]

774. methanesulfonate transport via ABC system (periplasm), periplasmatic
   ATP [cytosol] + H2O [cytosol] + methanesulfonate [periplasm] -> ADP [cytosol] + H+ [cytosol] + methanesulfonate [cytosol] + phosphate [cytosol]

775. Transport of Thf, Extracellular , periplasmatic
   5-Methyltetrahydrofolate [cytosol] -> 5-Methyltetrahydrofolate [periplasm]

776. Metronidazole Beta-D-Glucuronide diffusion extracellular to periplasm
   Metronidazole Beta-D-Glucuronide [extracellular space] <-> Metronidazole Beta-D-Glucuronide [periplasm]

777. Glucuronate transport in via proton symport Metronidazole Beta-D-Glucuronide, periplasmatic
   H+ [periplasm] + Metronidazole Beta-D-Glucuronide [periplasm] -> H+ [cytosol] + Metronidazole Beta-D-Glucuronide [cytosol]

778. beta-glucuronidase reaction product export Metronidazole, periplasmatic
   Metronidazole [cytosol] -> Metronidazole [periplasm]

779. Metronidazole diffusion extracellular to periplasm
   Metronidazole [extracellular space] <-> Metronidazole [periplasm]

780. Sodium diffusion extracellular to periplasm
   Sodium [extracellular space] <-> Sodium [periplasm]

781. Nicotinic acid transport by proton symport reversible, periplasmatic
   H+ [cytosol] + Nicotinate [cytosol] <-> H+ [periplasm] + Nicotinate [periplasm]

782. Nicotinate diffusion extracellular to periplasm
   Nicotinate [extracellular space] <-> Nicotinate [periplasm]

783. Sodium Proton Antiporter (H:Na Is 1:1), periplasmatic
   H+ [periplasm] + Sodium [cytosol] <-> H+ [cytosol] + Sodium [periplasm]

784. Nicotinamide transport by proton symport reversible, periplasmatic
   H+ [cytosol] + Nicotinamide [cytosol] <-> H+ [periplasm] + Nicotinamide [periplasm]

785. Nicotinamide diffusion extracellular to periplasm
   Nicotinamide [extracellular space] <-> Nicotinamide [periplasm]

786. Nitrosochloramphenicol diffusion extracellular to periplasm
   Nitrosochloramphenicol [extracellular space] <-> Nitrosochloramphenicol [periplasm]

787. Transport of Ammonium ion, periplasmatic
   Ammonium [periplasm] <-> Ammonium [cytosol]

788. Ammonium diffusion extracellular to periplasm
   Ammonium [extracellular space] <-> Ammonium [periplasm]

789. NMN diffusion extracellular to periplasm
   NMN [extracellular space] <-> NMN [periplasm]

790. NMN permease, periplasmatic
   NMN [periplasm] -> NMN [cytosol]

791. Nitrite diffusion extracellular to periplasm
   Nitrite [extracellular space] <-> Nitrite [periplasm]

792. nitrite transport in via proton symport, irreversible, periplasmatic
   H+ [periplasm] + Nitrite [periplasm] -> H+ [cytosol] + Nitrite [cytosol]

793. nitrate transport in via nitrite antiport, periplasmatic
   Nitrite [cytosol] + Nitrate [periplasm] -> Nitrite [periplasm] + Nitrate [cytosol]

794. Nitrate diffusion extracellular to periplasm
   Nitrate [extracellular space] <-> Nitrate [periplasm]

795. nitrate transport via ABC system, periplasmatic, EC 3.6.3.26
   ATP [cytosol] + H2O [cytosol] + Nitrate [periplasm] -> ADP [cytosol] + H+ [cytosol] + Nitrate [cytosol] + phosphate [cytosol]

796. nitrate transport in via proton symport, periplasmatic
   H+ [periplasm] + Nitrate [periplasm] -> H+ [cytosol] + Nitrate [cytosol]

797. Nisoldipine (M5) Glucuronide diffusion extracellular to periplasm
   Nisoldipine (M5) Glucuronide [extracellular space] <-> Nisoldipine (M5) Glucuronide [periplasm]

798. Glucuronate transport in via proton symport Nisoldipine (M5) Glucuronide, periplasmatic
   H+ [periplasm] + Nisoldipine (M5) Glucuronide [periplasm] -> H+ [cytosol] + Nisoldipine (M5) Glucuronide [cytosol]

799. beta-glucuronidase reaction product export Nisoldipine (M5), periplasmatic
   Nisoldipine (M5) [cytosol] -> Nisoldipine (M5) [periplasm]

800. Nisoldipine (M5) diffusion extracellular to periplasm
   Nisoldipine (M5) [extracellular space] <-> Nisoldipine (M5) [periplasm]

801. Norverapamil Glucuronide diffusion extracellular to periplasm
   Norverapamil Glucuronide [extracellular space] <-> Norverapamil Glucuronide [periplasm]

802. Glucuronate transport in via proton symport Norverapamil Glucuronide, periplasmatic
   H+ [periplasm] + Norverapamil Glucuronide [periplasm] -> H+ [cytosol] + Norverapamil Glucuronide [cytosol]

803. Norverapamil diffusion extracellular to periplasm
   Norverapamil [extracellular space] <-> Norverapamil [periplasm]

804. Nitrazepam, Benzalin, Neozepam diffusion extracellular to periplasm
   Nitrazepam, Benzalin, Neozepam [extracellular space] <-> Nitrazepam, Benzalin, Neozepam [periplasm]

805. N-Hydroxylated Phenacetin Glucuronide diffusion extracellular to periplasm
   N-Hydroxylated Phenacetin Glucuronide [extracellular space] <-> N-Hydroxylated Phenacetin Glucuronide [periplasm]

806. Glucuronate transport in via proton symport N-Hydroxylated Phenacetin Glucuronide, periplasmatic
   N-Hydroxylated Phenacetin Glucuronide [periplasm] + H+ [periplasm] -> N-Hydroxylated Phenacetin Glucuronide [cytosol] + H+ [cytosol]

807. beta-glucuronidase reaction product export N-Hydroxylated Phenacetin, periplasmatic
   N-Hydroxylated Phenacetin [cytosol] -> N-Hydroxylated Phenacetin [periplasm]

808. N-Hydroxylated Phenacetin diffusion extracellular to periplasm
   N-Hydroxylated Phenacetin [extracellular space] <-> N-Hydroxylated Phenacetin [periplasm]

809. O2 transport in via diffusion, periplasmatic
   O2 [periplasm] -> O2 [cytosol]

810. O2 diffusion extracellular to periplasm
   O2 [extracellular space] <-> O2 [periplasm]

811. octadecanoate (n-C18:0) diffusion extracellular to periplasm
   octadecanoate (n-C18:0) [extracellular space] <-> octadecanoate (n-C18:0) [periplasm]

812. Octadecanoate transport via proton symport, periplasmatic
   H+ [periplasm] + octadecanoate (n-C18:0) [periplasm] -> H+ [cytosol] + octadecanoate (n-C18:0) [cytosol]

813. O-Desmethylepigalantamine Glucuronide diffusion extracellular to periplasm
   O-Desmethylepigalantamine Glucuronide [extracellular space] <-> O-Desmethylepigalantamine Glucuronide [periplasm]

814. Glucuronate transport in via proton symport O-Desmethylepigalantamine Glucuronide, periplasmatic
   H+ [periplasm] + O-Desmethylepigalantamine Glucuronide [periplasm] -> H+ [cytosol] + O-Desmethylepigalantamine Glucuronide [cytosol]

815. beta-glucuronidase reaction product export O-Desmethylepigalantamine, periplasmatic
   O-Desmethylepigalantamine [cytosol] -> O-Desmethylepigalantamine [periplasm]

816. O-Desmethylepigalantamine diffusion extracellular to periplasm
   O-Desmethylepigalantamine [extracellular space] <-> O-Desmethylepigalantamine [periplasm]

817. O-Desmethylgalantamine Glucuronide diffusion extracellular to periplasm
   O-Desmethylgalantamine Glucuronide [extracellular space] <-> O-Desmethylgalantamine Glucuronide [periplasm]

818. Glucuronate transport in via proton symport O-Desmethylgalantamine Glucuronide, periplasmatic
   H+ [periplasm] + O-Desmethylgalantamine Glucuronide [periplasm] -> H+ [cytosol] + O-Desmethylgalantamine Glucuronide [cytosol]

819. beta-glucuronidase reaction product export O-Desmethylgalantamine, periplasmatic
   O-Desmethylgalantamine [cytosol] -> O-Desmethylgalantamine [periplasm]

820. O-Desmethylgalantamine diffusion extracellular to periplasm
   O-Desmethylgalantamine [extracellular space] <-> O-Desmethylgalantamine [periplasm]

821. Etravarine Monohydroxylated Glucuronide (M7) diffusion extracellular to periplasm
   Etravarine Monohydroxylated Glucuronide (M7) [extracellular space] <-> Etravarine Monohydroxylated Glucuronide (M7) [periplasm]

822. Glucuronate transport in via proton symport Etravarine Monohydroxylated Glucuronide (M7), periplasmatic
   H+ [periplasm] + Etravarine Monohydroxylated Glucuronide (M7) [periplasm] -> H+ [cytosol] + Etravarine Monohydroxylated Glucuronide (M7) [cytosol]

823. beta-glucuronidase reaction product export Etravarine Monohydroxylated (M1  M2  M3), periplasmatic
   Etravarine Monohydroxylated (M1, M2, M3) [cytosol] -> Etravarine Monohydroxylated (M1, M2, M3) [periplasm]

824. Etravarine Monohydroxylated (M1, M2, M3) diffusion extracellular to periplasm
   Etravarine Monohydroxylated (M1, M2, M3) [extracellular space] <-> Etravarine Monohydroxylated (M1, M2, M3) [periplasm]

825. Phenobarbital O-Glucuronide diffusion extracellular to periplasm
   Phenobarbital O-Glucuronide [extracellular space] <-> Phenobarbital O-Glucuronide [periplasm]

826. Glucuronate transport in via proton symport Phenobarbital O-Glucuronide, periplasmatic
   H+ [periplasm] + Phenobarbital O-Glucuronide [periplasm] -> H+ [cytosol] + Phenobarbital O-Glucuronide [cytosol]

827. beta-glucuronidase reaction product export P-Hydroxyphenobarbital, periplasmatic
   P-Hydroxyphenobarbital [cytosol] -> P-Hydroxyphenobarbital [periplasm]

828. P-Hydroxyphenobarbital diffusion extracellular to periplasm
   P-Hydroxyphenobarbital [extracellular space] <-> P-Hydroxyphenobarbital [periplasm]

829. Oxalate secretion by diffusion, periplasmatic
   oxalate(2-) [cytosol] -> oxalate(2-) [periplasm]

830. oxalate(2-) diffusion extracellular to periplasm
   oxalate(2-) [extracellular space] <-> oxalate(2-) [periplasm]

831. phenylacetate diffusion extracellular to periplasm
   phenylacetate [extracellular space] <-> phenylacetate [periplasm]

832. phenylacetate transport in via proton symporter, periplasmatic
   H+ [periplasm] + phenylacetate [periplasm] <-> H+ [cytosol] + phenylacetate [cytosol]

833. Lead diffusion extracellular to periplasm
   Lead [extracellular space] <-> Lead [periplasm]

834. Lead (Pb+2) ABC transporter, periplasmatic
   ATP [cytosol] + H2O [cytosol] + Lead [cytosol] -> ADP [cytosol] + H+ [cytosol] + Lead [periplasm] + phosphate [cytosol]

835. p-Cresol diffusion extracellular to periplasm
   p-Cresol [extracellular space] <-> p-Cresol [periplasm]

836. p-cresol transport via proton symport, periplasmatic
   H+ [periplasm] + p-Cresol [periplasm] <-> H+ [cytosol] + p-Cresol [cytosol]

837. Protoheme diffusion extracellular to periplasm
   Protoheme [extracellular space] <-> Protoheme [periplasm]

838. Heme transport via ABC system, periplasmatic
   ATP [cytosol] + H2O [cytosol] + Protoheme [periplasm] -> ADP [cytosol] + H+ [cytosol] + Protoheme [cytosol] + phosphate [cytosol]

839. L-phenylalanine diffusion extracellular to periplasm
   L-phenylalanine [extracellular space] <-> L-phenylalanine [periplasm]

840. L-phenylalanine transport via proton symport, periplasmatic
   H+ [periplasm] + L-phenylalanine [periplasm] -> H+ [cytosol] + L-phenylalanine [cytosol]

841. Transport of L-Phenylalanine  via Diffusion, periplasmatic
   L-phenylalanine [periplasm] <-> L-phenylalanine [cytosol]

842. 3-(3-Hydroxyphenyl)Propionate Glucuronide diffusion extracellular to periplasm
   3-(3-Hydroxyphenyl)Propionate Glucuronide [extracellular space] <-> 3-(3-Hydroxyphenyl)Propionate Glucuronide [periplasm]

843. Glucuronate transport in via proton symport 3-(3-Hydroxyphenyl)Propionate Glucuronide, periplasmatic
   H+ [periplasm] + 3-(3-Hydroxyphenyl)Propionate Glucuronide [periplasm] -> H+ [cytosol] + 3-(3-Hydroxyphenyl)Propionate Glucuronide [cytosol]

844. beta-glucuronidase reaction product export 3-(3-hydroxyphenyl)propionate, periplasmatic
   p-hydroxyphenylpropionic acid [cytosol] -> p-hydroxyphenylpropionic acid [periplasm]

845. p-hydroxyphenylpropionic acid diffusion extracellular to periplasm
   p-hydroxyphenylpropionic acid [extracellular space] <-> p-hydroxyphenylpropionic acid [periplasm]

846. Phenacetin Glucuronide diffusion extracellular to periplasm
   Phenacetin Glucuronide [extracellular space] <-> Phenacetin Glucuronide [periplasm]

847. Glucuronate transport in via proton symport Phenacetin Glucuronide, periplasmatic
   H+ [periplasm] + Phenacetin Glucuronide [periplasm] -> H+ [cytosol] + Phenacetin Glucuronide [cytosol]

848. Pimelate diffusion extracellular to periplasm
   Pimelate [extracellular space] <-> Pimelate [periplasm]

849. pimelate transport via diffusion, reversible, periplasmatic
   Pimelate [periplasm] <-> Pimelate [cytosol]

850. phosphate transport via ABC system, periplasmatic
   ATP [cytosol] + H2O [cytosol] + phosphate [periplasm] -> ADP [cytosol] + H+ [cytosol] + 2 phosphate [cytosol]

851. PIt6b irreversible, periplasmatic
   H+ [periplasm] + phosphate [periplasm] -> H+ [cytosol] + phosphate [cytosol]

852. PIt7ir, periplasmatic
   3 Sodium [periplasm] + phosphate [periplasm] -> 3 Sodium [cytosol] + phosphate [cytosol]

853. hydrogenphosphate diffusion extracellular to periplasm
   phosphate [extracellular space] <-> phosphate [periplasm]

854. (R)-Pantothenate diffusion extracellular to periplasm
   (R)-Pantothenate [extracellular space] <-> (R)-Pantothenate [periplasm]

855. Pantothenate sodium symporter, periplasmatic
   Sodium [periplasm] + (R)-Pantothenate [periplasm] -> Sodium [cytosol] + (R)-Pantothenate [cytosol]

856. Propionate transport via proton symport reversible, periplasmatic
   H+ [cytosol] + Propionate [cytosol] <-> H+ [periplasm] + Propionate [periplasm]

857. propionate diffusion extracellular to periplasm
   Propionate [extracellular space] <-> Propionate [periplasm]

858. Diphosphate exporter, periplasmatic
   Diphosphate [cytosol] -> Diphosphate [periplasm]

859. Diphosphate diffusion extracellular to periplasm
   Diphosphate [extracellular space] <-> Diphosphate [periplasm]

860. Phenylpropanoate diffusion extracellular to periplasm
   Phenylpropanoate [extracellular space] <-> Phenylpropanoate [periplasm]

861. 3-phenylpropionate transport via proton symport, reversible, periplasmatic
   H+ [periplasm] + Phenylpropanoate [periplasm] <-> H+ [cytosol] + Phenylpropanoate [cytosol]

862. Probenecid Acyl Beta-D-Glucuronide diffusion extracellular to periplasm
   Probenecid Acyl Beta-D-Glucuronide [extracellular space] <-> Probenecid Acyl Beta-D-Glucuronide [periplasm]

863. Glucuronate transport in via proton symport Probenecid Acyl Beta-D-Glucuronide, periplasmatic
   H+ [periplasm] + Probenecid Acyl Beta-D-Glucuronide [periplasm] -> H+ [cytosol] + Probenecid Acyl Beta-D-Glucuronide [cytosol]

864. beta-glucuronidase reaction product export Probenecid, periplasmatic
   Probenecid [cytosol] -> Probenecid [periplasm]

865. Probenecid diffusion extracellular to periplasm
   Probenecid [extracellular space] <-> Probenecid [periplasm]

866. Prontosil Glucuronide diffusion extracellular to periplasm
   Prontosil Glucuronide [extracellular space] <-> Prontosil Glucuronide [periplasm]

867. Glucuronate transport in via proton symport Prontosil Glucuronide, periplasmatic
   H+ [periplasm] + Prontosil Glucuronide [periplasm] -> H+ [cytosol] + Prontosil Glucuronide [cytosol]

868. beta-glucuronidase reaction product export Prontosil, periplasmatic
   Prontosil [cytosol] -> Prontosil [periplasm]

869. Prontosil diffusion extracellular to periplasm
   Prontosil [extracellular space] <-> Prontosil [periplasm]

870. Propranolol Glucuronide diffusion extracellular to periplasm
   Propranolol Glucuronide [extracellular space] <-> Propranolol Glucuronide [periplasm]

871. Glucuronate transport in via proton symport Propranolol Glucuronide, periplasmatic
   H+ [periplasm] + Propranolol Glucuronide [periplasm] -> H+ [cytosol] + Propranolol Glucuronide [cytosol]

872. beta-glucuronidase reaction product export Propranolol, periplasmatic
   Propranolol [cytosol] -> Propranolol [periplasm]

873. Propranolol diffusion extracellular to periplasm
   Propranolol [extracellular space] <-> Propranolol [periplasm]

874. L-proline diffusion extracellular to periplasm
   L-proline [extracellular space] <-> L-proline [periplasm]

875. Transport of Proline via Pat4, periplasmatic
   L-proline [periplasm] <-> L-proline [cytosol]

876. L-proline transport via ABC system, periplasmatic
   ATP [cytosol] + H2O [cytosol] + L-proline [periplasm] -> ADP [cytosol] + H+ [cytosol] + phosphate [cytosol] + L-proline [cytosol]

877. L proline transport in via proton symport, periplasmatic
   H+ [periplasm] + L-proline [periplasm] -> H+ [cytosol] + L-proline [cytosol]

878. Na+/Proline-L Symporter, periplasmatic
   Sodium [periplasm] + L-proline [periplasm] -> Sodium [cytosol] + L-proline [cytosol]

879. Paroxetine Mii Glucuronide diffusion extracellular to periplasm
   Paroxetine Mii Glucuronide [extracellular space] <-> Paroxetine Mii Glucuronide [periplasm]

880. Glucuronate transport in via proton symport Paroxetine Mii Glucuronide, periplasmatic
   H+ [periplasm] + Paroxetine Mii Glucuronide [periplasm] -> H+ [cytosol] + Paroxetine Mii Glucuronide [cytosol]

881. beta-glucuronidase reaction product export Paroxetine Mii, periplasmatic
   Paroxetine Mii [cytosol] -> Paroxetine Mii [periplasm]

882. Paroxetine Mii diffusion extracellular to periplasm
   Paroxetine Mii [extracellular space] <-> Paroxetine Mii [periplasm]

883. Paroxetine Mi Glucuronide diffusion extracellular to periplasm
   Paroxetine Mi Glucuronide [extracellular space] <-> Paroxetine Mi Glucuronide [periplasm]

884. Glucuronate transport in via proton symport Paroxetine Mi Glucuronide, periplasmatic
   H+ [periplasm] + Paroxetine Mi Glucuronide [periplasm] -> H+ [cytosol] + Paroxetine Mi Glucuronide [cytosol]

885. beta-glucuronidase reaction product export Paroxetine Mi, periplasmatic
   Paroxetine Mi [cytosol] -> Paroxetine Mi [periplasm]

886. Paroxetine Mi diffusion extracellular to periplasm
   Paroxetine Mi [extracellular space] <-> Paroxetine Mi [periplasm]

887. pitavastatin-glucuronide diffusion extracellular to periplasm
   pitavastatin-glucuronide [extracellular space] <-> pitavastatin-glucuronide [periplasm]

888. Glucuronate transport in via proton symport pitavastatin-glucuronide, periplasmatic
   H+ [periplasm] + pitavastatin-glucuronide [periplasm] -> H+ [cytosol] + pitavastatin-glucuronide [cytosol]

889. beta-glucuronidase reaction product export pitavastatin, periplasmatic
   pitavastatin [cytosol] -> pitavastatin [periplasm]

890. pitavastatin diffusion extracellular to periplasm
   pitavastatin [extracellular space] <-> pitavastatin [periplasm]

891. pravastatin glucuronide diffusion extracellular to periplasm
   pravastatin glucuronide [extracellular space] <-> pravastatin glucuronide [periplasm]

892. Glucuronate transport in via proton symport pravastatin glucuronide, periplasmatic
   H+ [periplasm] + pravastatin glucuronide [periplasm] -> H+ [cytosol] + pravastatin glucuronide [cytosol]

893. beta-glucuronidase reaction product export pravastatin, periplasmatic
   pravastatin [cytosol] -> pravastatin [periplasm]

894. pravastatin diffusion extracellular to periplasm
   pravastatin [extracellular space] <-> pravastatin [periplasm]

895. Pyridoxamine diffusion extracellular to periplasm
   Pyridoxamine [extracellular space] <-> Pyridoxamine [periplasm]

896. Pyridoxamine transport via ECF transporter, periplasmatic
   ATP [cytosol] + H2O [cytosol] + Pyridoxamine [periplasm] -> ADP [cytosol] + H+ [cytosol] + phosphate [cytosol] + Pyridoxamine [cytosol]

897. Pyridoxine diffusion extracellular to periplasm
   Pyridoxine [extracellular space] <-> Pyridoxine [periplasm]

898. Pyridoxine transport via ECF transporter, periplasmatic
   ATP [cytosol] + H2O [cytosol] + Pyridoxine [periplasm] -> ADP [cytosol] + H+ [cytosol] + phosphate [cytosol] + Pyridoxine [cytosol]

899. Pyridoxal diffusion extracellular to periplasm
   Pyridoxal [extracellular space] <-> Pyridoxal [periplasm]

900. Pyridoxal transport via ECF transporter, periplasmatic
   ATP [cytosol] + H2O [cytosol] + Pyridoxal [periplasm] -> ADP [cytosol] + H+ [cytosol] + phosphate [cytosol] + Pyridoxal [cytosol]

901. Lactam N-Glucuronide Of R406 diffusion extracellular to periplasm
   Lactam N-Glucuronide Of R406 [extracellular space] <-> Lactam N-Glucuronide Of R406 [periplasm]

902. Glucuronate transport in via proton symport Lactam N-Glucuronide Of R406, periplasmatic
   H+ [periplasm] + Lactam N-Glucuronide Of R406 [periplasm] -> H+ [cytosol] + Lactam N-Glucuronide Of R406 [cytosol]

903. beta-glucuronidase reaction product export R406, periplasmatic
   R406 [cytosol] -> R406 [periplasm]

904. R406 diffusion extracellular to periplasm
   R406 [extracellular space] <-> R406 [periplasm]

905. Glucuronide R529 diffusion extracellular to periplasm
   Glucuronide R529 [extracellular space] <-> Glucuronide R529 [periplasm]

906. Glucuronate transport in via proton symport Glucuronide R529, periplasmatic
   H+ [periplasm] + Glucuronide R529 [periplasm] -> H+ [cytosol] + Glucuronide R529 [cytosol]

907. beta-glucuronidase reaction product export R529, periplasmatic
   R529 [cytosol] -> R529 [periplasm]

908. R529 diffusion extracellular to periplasm
   R529 [extracellular space] <-> R529 [periplasm]

909. R788 (Fostamatinib) diffusion extracellular to periplasm
   R788 (Fostamatinib) [extracellular space] <-> R788 (Fostamatinib) [periplasm]

910. regorafenib-N-?î?Ö-glucuronide diffusion extracellular to periplasm
   regorafenib-N-ß-glucuronide [extracellular space] <-> regorafenib-N-ß-glucuronide [periplasm]

911. Glucuronate transport in via proton symport regorafenib-glucuronide, periplasmatic
   H+ [periplasm] + regorafenib-N-ß-glucuronide [periplasm] -> H+ [cytosol] + regorafenib-N-ß-glucuronide [cytosol]

912. beta-glucuronidase reaction product export regorafenib, periplasmatic
   Regorafenib [cytosol] -> Regorafenib [periplasm]

913. Regorafenib diffusion extracellular to periplasm
   Regorafenib [extracellular space] <-> Regorafenib [periplasm]

914. Repaglinide Acyl-Beta-D-Glucuronide diffusion extracellular to periplasm
   Repaglinide Acyl-Beta-D-Glucuronide [extracellular space] <-> Repaglinide Acyl-Beta-D-Glucuronide [periplasm]

915. Glucuronate transport in via proton symport Repaglinide Acyl-Beta-D-Glucuronide, periplasmatic
   H+ [periplasm] + Repaglinide Acyl-Beta-D-Glucuronide [periplasm] -> H+ [cytosol] + Repaglinide Acyl-Beta-D-Glucuronide [cytosol]

916. beta-glucuronidase reaction product export Repaglinide, periplasmatic
   Repaglinide [cytosol] -> Repaglinide [periplasm]

917. Repaglinide diffusion extracellular to periplasm
   Repaglinide [extracellular space] <-> Repaglinide [periplasm]

918. Riboflavin diffusion extracellular to periplasm
   Riboflavin [extracellular space] <-> Riboflavin [periplasm]

919. riboflavin transport in via proton symport reversible, periplasmatic
   H+ [periplasm] + Riboflavin [periplasm] <-> H+ [cytosol] + Riboflavin [cytosol]

920. D-ribose diffusion extracellular to periplasm
   D-ribose [extracellular space] <-> D-ribose [periplasm]

921. D-ribose transport via ABC system, periplasmatic, EC 3.6.3.17
   ATP [cytosol] + H2O [cytosol] + D-ribose [periplasm] -> ADP [cytosol] + H+ [cytosol] + phosphate [cytosol] + D-ribose [cytosol]

922. D-ribose transport out via ABC system, periplasmatic
   ATP [cytosol] + H2O [cytosol] + D-ribose [cytosol] -> ADP [cytosol] + H+ [cytosol] + phosphate [cytosol] + D-ribose [periplasm]

923. SKF 104557 Carbamyl Glucuronide diffusion extracellular to periplasm
   SKF 104557 Carbamyl Glucuronide [extracellular space] <-> SKF 104557 Carbamyl Glucuronide [periplasm]

924. Glucuronate transport in via proton symport SKF 104557 Carbamyl Glucuronide, periplasmatic
   H+ [periplasm] + SKF 104557 Carbamyl Glucuronide [periplasm] -> H+ [cytosol] + SKF 104557 Carbamyl Glucuronide [cytosol]

Subsystem: Transport, periplasmatic